Sulfur relay system - Rhodococcus sp. NJ-530
KEGG pathway rhon04122
Organism: Rhodococcus sp. NJ-530 (Prokaryotes > Bacteria > Actinomycetota > Rhodococcus)
The steps and any description are KEGG's general ones. This genome's genes are matched to them by orthology.
Only part of this genome's gene assignments is listed here.
Class: Genetic Information Processing > Folding, sorting and degradation

## Genes
mnmA (EHW12_11530): tRNA-uridine 2-sulfurtransferase [K00566; EC 2.8.1.13]
thiS (EHW12_07295): sulfur carrier protein [K03154]
moaA (EHW12_11330): GTP 3',8-cyclase [K03639; EC 4.1.99.22]
moeZ (EHW12_10900): sulfur-carrier protein adenylyltransferase/sulfurtransferase [K21147; EC 2.7.7.80, 2.7.7.-, 2.8.1.11, 2.8.1.-]
